AGORA2 Escherichia coli H730: Lysine metabolism
Organism: Escherichia coli H730
21 reactions and 22 genes.

- N2-Acetyl-L-aminoadipyl-delta-phosphate + Nicotinamide adenine dinucleotide phosphate - reduced => N2-Acetyl-L-aminoadipate semialdehyde + Nicotinamide adenine dinucleotide phosphate + hydrogenphosphate in the cytosol. Lysine biosynthesis AAA pathway 2/AcetylCoA to Lysine, encoded by WP_000799956.1 or ESSG_RS12265.
- Water + Lysopine + Nicotinamide adenine dinucleotide phosphate <=> proton + L-lysine + Nicotinamide adenine dinucleotide phosphate - reduced + Pyruvate in the cytosol. N2-(D-1-carboxylethyl)-L-lysine:NADP+ oxidoreductase (L-lysine-forming), encoded by WP_001295331.1 or ESSG_RS20355.
- L-lysine <=> (3S)-3,6-Diaminohexanoate in the cytosol. Lysine 2,3-aminomutase (EC 5.4.3.2), encoded by ESSG_RS23575.
- proton + L-lysine => 1,5-Diaminopentane + Carbon dioxide in the cytosol. lysine decarboxylase (EC 4.1.1.18), encoded by (WP_000671170.1 or ESSG_RS20940 or WP_001295380.1) or ESSG_RS21340.
- 1,5-Diaminopentane + 2-Oxoglutarate => L-glutamate + Water + proton + Piperideine in the cytosol. Cadaverine aminotranferase, no gene assigned.
- 5-Aminopentanoate + 2-Oxoglutarate <=> L-glutamate + 5-Oxopentanoate in the cytosol. 5-aminopentanoate:2-oxoglutarate aminotransferase (EC 2.6.1.48), no gene assigned.
- 2-Oxoglutarate + N-Succinyl-LL-2,6-diaminoheptanedioate <=> L-glutamate + N-Succinyl-2-L-amino-6-oxoheptanedioate in the cytosol. succinyldiaminopimelate transaminase (EC 2.6.1.17), encoded by 656413.3.2384_8.peg.
- Water + Nicotinamide adenine dinucleotide + 5-Oxopentanoate <=> Glutarate + 2 proton + Nicotinamide adenine dinucleotide - reduced in the cytosol. glutarate-semialdehyde:NAD+ oxidoreductase (EC 1.2.1.20), no gene assigned.
- ATP + Coenzyme A + Glutarate => ADP + glutaryl-CoA(5-) + hydrogenphosphate in the cytosol. glutaryl-CoA synthetase (EC 6.2.1.6), no gene assigned.
- 2 Water + Nicotinamide adenine dinucleotide + Piperideine => 5-Aminopentanoate + proton + Nicotinamide adenine dinucleotide - reduced in the cytosol. Piperideine dehydrogenase (EC 1.5.1), no gene assigned.
- L-lysine <=> D-lysine in the cytosol. Lysine racemase, encoded by ESSG_RS10135 or ESSG_RS05715.
- D-lysine <=> 2,5-Diaminohexanoate in the cytosol. D-2,6-Diaminohexanoic acid 5,6-aminomutase, encoded by WP_000045305.1.
- L-Aspartate 4-semialdehyde + Pyruvate <=> 4-hydroxy-tetrahydrodipicolinate + Water + proton in the cytosol. 4-hydroxy-tetrahydrodipicolinate synthase, encoded by 656413.3.3739.peg.
- 4-hydroxy-tetrahydrodipicolinate + proton + Nicotinamide adenine dinucleotide - reduced <=> Water + Nicotinamide adenine dinucleotide + 2,3,4,5-Tetrahydrodipicolinate in the cytosol. 4-hydroxy-tetrahydrodipicolinate reductase, encoded by 656413.3.378.peg.
- Water + Succinyl-CoA + 2,3,4,5-Tetrahydrodipicolinate => Coenzyme A + N-Succinyl-2-L-amino-6-oxoheptanedioate in the cytosol. tetrahydrodipicolinate succinylase (EC 2.3.1.117), encoded by 656413.3.518.peg.
- Water + N6-Acetyl-LL-2,6-diaminoheptanedioate <=> LL-2,6-Diaminoheptanedioate + Acetate in the cytosol. N-acetyl-L,L-diaminopimelate deacetylase (EC 3.5.1.47), encoded by 656413.3.2866_17.peg.
- LL-2,6-Diaminoheptanedioate <=> meso-2,6-Diaminoheptanedioate in the cytosol. diaminopimelate epimerase (EC 5.1.1.7), encoded by WP_001160654.1 or ESSG_RS10310.
- meso-2,6-Diaminoheptanedioate + proton => Carbon dioxide + L-lysine in the cytosol. diaminopimelate decarboxylase (EC 4.1.1.20), encoded by 656413.3.4047_21.peg.
- S-Adenosyl-L-methionine + Peptidyl-L-lysine => Protein N6-Methyl-L-Lysine + S-Adenosyl-L-homocysteine in the cytosol. HMR 6975 (EC 2.1.1.43), encoded by ESSG_RS05170.
- Protein N6-Methyl-L-Lysine + S-Adenosyl-L-methionine => Protein N6,N6-dimethyl-L-lysine + S-Adenosyl-L-homocysteine in the cytosol. S-Adenosyl-L-Methionine:Cytochrome-C-L-Lysine N6-Methyltransferase (EC 2.1.1.43), encoded by ESSG_RS05170.
- Water + N-Succinyl-LL-2,6-diaminoheptanedioate => LL-2,6-Diaminoheptanedioate + Succinate in the cytosol. succinyl-diaminopimelate desuccinylase (EC 3.5.1.18), encoded by 656413.3.3746.peg.